Organism: Saccharomyces cerevisiae
Category: Metabolite Pathway / Metabolic

Summary:
The biosynthesis of cardiolipin (CL) begins in the endoplasmic reticulum. Glycerone phosphate interacts with an NADPH resulting in the release of NADP and glycerol 3-phosphate. Glycerol 3-phosphate reacts with glycerol-3-phosphate O-acyltransferase resulting in the release of 1-acyl-sn-glycerol 3-phosphate (lysophosphatidic acid or LysoPA). The resulting compound reacts with an acyl-CoA via lysophosphatidate acyltransferase, resulting in the release of a phosphatidic acid (PA or 1,2-diacyl-sn-glycerol 3-phosphate). Phosphatidic acid is transported to the mitochondrial outer membrane. Once in, it gets transported into the mitochondrial inner membrane. The phosphatidic acid reacts with cytidine triphosphate through a phosphatidate cytidyltransferase resulting in the release of a CDP-diacylglycerol (CDP-DG). The resulting compound reacts with a glycerol 3-phosphate through a CDP-diacylglycerol-glycerol-3-phosphate 3-phosphatidyltransferase resulting in the release of cytidine monophosphate and phosphatidylglycerophosphate (PGP). PGP reacts with phosphatidylglycerophosphatase GEP4 resulting in the release of phosphatidylglycerol (PG). PG reacts with a CDP-DG through a cardiolipin synthase resulting in the release of CL and cytidine monophosphate. Cardiolipin remodelling begins with the removal of an acyl chain to form 1-monolysocardiolipin (1-MLCL) via the lipase Cld1p. This is followed by the enzyme Taz1p transferring an acyl chain from a phospholipid (e.g. phosphatidylcholine) to reform cardiolipin.

Reactions and transport:
1. Hydrogen Ion + Glycerone phosphate + NADPH => NADP + Glycerol 3-phosphate
2. (2E)-Hexadecenoyl-CoA + Glycerol 3-phosphate => Coenzyme A + 1-palmitoylglycerol 3-phosphate; enzyme: Glycerol-3-phosphate O-acyltransferase (GPT2, SCT1)
3. Palmityl-CoA + 1-palmitoylglycerol 3-phosphate => Coenzyme A + PA(15:0/15:1(9Z)); enzyme: oleoyl-CoA: lysophosphatidate acyltransferase (LOA1, ALE1, TGL4, SLC1, TGL5)
4. Transport: PA(15:0/15:1(9Z)) [Mitochondrial Outer Membrane] => PA(15:0/15:1(9Z)) [Inner Membrane]; transporter: Ups1/Mdm35p heterodimer (UPS1, MDM35)
5. Transport: PA(15:0/15:1(9Z)) [Endoplasmic Reticulum] => PA(15:0/15:1(9Z)) [Mitochondrial Outer Membrane]; transporter: ERMES COMPLEX (MMM1, MDM12, MDM10, MDM34)
6. PA(15:0/15:1(9Z)) + Cytidine triphosphate + Hydrogen Ion => CDP-DG(15:0/15:1(9Z)) + Pyrophosphate; enzyme: Phosphatidate cytidylyltransferase (CDS1, TAM41); EC 2.7.7.41
7. CDP-DG(15:0/15:1(9Z)) + Glycerol 3-phosphate => PGP(15:0/15:1(9Z)) + Cytidine monophosphate + Hydrogen Ion; enzyme: CDP-diacylglycerol--glycerol-3-phosphate 3-phosphatidyltransferase (PGS1); EC 2.7.8.5
8. PGP(15:0/15:1(9Z)) + Water => PG(15:0/15:1(9Z)) + Phosphate; enzyme: Phosphatidylglycerophosphatase GEP4, mitochondrial (GEP4); EC 3.1.3.27
9. PG(15:0/15:1(9Z)) + CDP-DG(16:0/22:0) => Cytidine monophosphate + CL(15:0/15:1(9Z)/16:0/22:0) + Hydrogen Ion; enzyme: Cardiolipin synthase (CMP-forming) (CRD1); EC 2.7.8.41
10. CL(15:0/15:1(9Z)/16:0/22:0) => CL(15:0/15:1(9Z)/16:0/22:0) (the change is not specified)
11. CL(15:0/15:1(9Z)/16:0/22:0) => 1-MLCL(0:0/15:0/15:1(9Z)/16:0); enzyme: lipase Cldp1 (CENPK1137D_3078)
12. 1-MLCL(0:0/15:0/15:1(9Z)/16:0) => 2-MLCL(15:0/15:1(9Z)/16:0/0:0)
13. 2-MLCL(15:0/15:1(9Z)/16:0/0:0) => 2-MLCL(15:0/15:1(9Z)/16:0/0:0) (the change is not specified)
14. 2-MLCL(15:0/15:1(9Z)/16:0/0:0) => CL(15:0/15:1(9Z)/16:0/22:0); enzyme: transacylase Taz1p (CENPK1137D_1833)

Proteins:
Glycerol-3-phosphate O-acyltransferase 2 (GPT2, P36148); Glycerol-3-phosphate O-acyltransferase 1 (SCT1, P32784); acyl-CoA:lyso-phospholipid acyltransferase (ALE1, Q08548); Probable 1-acyl-sn-glycerol-3-phosphate acyltransferase (SLC1, P33333); Lipase 4 (TGL4, P36165); Lysophosphatidic acid:oleoyl-CoA acyltransferase 1 (LOA1, Q06508); Lipase 5 (TGL5, Q12043); CDP-diacylglycerol--glycerol-3-phosphate 3-phosphatidyltransferase (PGS1, P25578); Phosphatidate cytidylyltransferase, mitochondrial (TAM41, P53230); Phosphatidylglycerophosphatase GEP4, mitochondrial (GEP4, P38812); Protein UPS1, mitochondrial (UPS1, Q05776); Mitochondrial distribution and morphology protein 34 (MDM34, P53083); Phosphatidate cytidylyltransferase (CDS1, P38221); Mitochondrial distribution and morphology protein 35 (MDM35, O60200); Maintenance of mitochondrial morphology protein 1 (MMM1, P41800); Mitochondrial distribution and morphology protein 10 (MDM10, P18409); Mitochondrial distribution and morphology protein 12 (MDM12, Q92328); Cardiolipin synthase (CMP-forming) (CRD1, Q07560); lipase Cldp1 (CENPK1137D_3078, N1P9W4); transacylase Taz1p (CENPK1137D_1833, N1NWI7)

Metabolites:
(2E)-Hexadecenoyl-CoA; 1-MLCL(0:0/15:0/15:1(9Z)/16:0); 1-palmitoylglycerol 3-phosphate; 2-MLCL(15:0/15:1(9Z)/16:0/0:0); CDP-DG(15:0/15:1(9Z)); CDP-DG(16:0/22:0); CL(15:0/15:1(9Z)/16:0/22:0); Coenzyme A; Cytidine monophosphate; Cytidine triphosphate; Glycerol 3-phosphate; Glycerone phosphate; Hydrogen Ion; NADP; NADPH; PA(15:0/15:1(9Z)); PG(15:0/15:1(9Z)); PGP(15:0/15:1(9Z)); Palmityl-CoA; Phosphate; Pyrophosphate; Water

References:
PMID 8196651, PMID 7961476, PMID 15210723, PMID 7476212, PMID 8789261, PMID 9169874, PMID 11544256, PMID 8196765, PMID 24374639, PMID 7608137, PMID 1332308, PMID 8972579, PMID 8203164

Pathway: Cardiolipin Biosynthesis CL(15:0/15:1(9Z)/16:0/22:0) (SMP0010786, PW011644)